Phosphonate and phosphinate metabolism in an organism or community that the file does not name
Subsystem of S66_minglc_871_04-11-2021 (andreas-wagner-uzh/community-assembly-2022), a genome-scale metabolic model of an organism or community that the file does not name. It holds 4 reactions.
The model file names no subsystems; reactions are grouped by the subsystem or pathway that their identifiers have in BiGG, VMH, KEGG or MetaCyc, so a group may be only a fragment of its pathway.

reaction | equation | compartment | EC | gene rule | PMID
rxn11734 | H2O + 3-Phosphonopyruvate <=> Phosphate + Pyruvate | cytosol | - | - | -
(2-Aminoethyl)phosphonate:pyruvate aminotransferase | Pyruvate + Ciliatine <=> L-Alanine + Phosphonoacetaldehyde | cytosol | - | - | -
2-Phosphonoacetaldehyde phosphonohydrolase | H2O + Phosphonoacetaldehyde => Phosphate + Acetaldehyde | cytosol | - | - | -
3-phosphonopyruvate carboxy-lyase | 3-Phosphonopyruvate => CO2 + Phosphonoacetaldehyde | cytosol | - | - | -